One subsystem of KBase model GCF_000347595.1, a genome-scale metabolic model of Bibersteinia trehalosi USDA-ARS-USMARC-192: 7 reactions and 6 genes.
The model file names no subsystems; reactions are grouped by the subsystem or pathway that their identifiers have in BiGG, VMH, KEGG or MetaCyc, so a group may be only a fragment of its pathway.

1. ATP:4-amino-5-hydroxymethyl-2-methylpyrimidine 5-phosphotransferase, EC 2.7.1.49
   ATP + Toxopyrimidine ⇌ ADP + H+ + 4-Amino-5-phosphomethyl-2-methylpyrimidine  (cytosol)
   Genes: WQG_RS05320

2. ATP:4-amino-2-methyl-5-phosphomethylpyrimidine phosphotransferase, EC 2.7.4.7
   ATP + H+ + 4-Amino-5-phosphomethyl-2-methylpyrimidine ⇌ ADP + 4-Amino-2-methyl-5-diphosphomethylpyrimidine  (cytosol)
   Genes: WQG_RS05320

3. 2-methyl-4-amino-5-hydroxymethylpyrimidine-diphosphate:4-methyl-5-(2-phosphoethyl)-thiazole 2-methyl-4-aminopyridine-5-methenyltransferase, EC 2.5.1.3
   4-Methyl-5--2-phosphoethyl-thiazole + 4-Amino-2-methyl-5-diphosphomethylpyrimidine ⇌ PPi + Thiamine phosphate  (cytosol)
   Genes: WQG_RS05315

4. ATP:thiamin-phosphate phosphotransferase, EC 2.7.4.16
   ATP + H+ + Thiamine phosphate ⇌ ADP + TPP  (cytosol)
   Genes: WQG_RS09040

5. ATP:thiamine diphosphotransferase, EC 2.7.6.2
   ATP + Thiamin ⇌ AMP + TPP + H+  (cytosol)
   Genes: WQG_RS08285

6. 1-Deoxy-D-xylulose-5-phosphate pyruvate-lyase (carboxylating), EC 2.2.1.7
   Pyruvate + H+ + Glyceraldehyde3-phosphate → CO2 + 1-deoxy-D-xylulose5-phosphate  (cytosol)
   Genes: WQG_RS03595

7. ATP:4-methyl-5-(2-hydroxyethyl)-thiazole 2-phosphotransferase, EC 2.7.1.50
   ATP + 4-Methyl-5--2-hydroxyethyl-thiazole ⇌ ADP + H+ + 4-Methyl-5--2-phosphoethyl-thiazole  (cytosol)
   Genes: WQG_RS05325

Genes: WQG_RS05315, WQG_RS05320, WQG_RS08285, WQG_RS03595, WQG_RS05325, WQG_RS09040

Subsystem: Thiamine metabolism